Cardiolipin Biosynthesis CL(14:0/i-24:0/i-24:0/i-24:0) (SMP0278716)

Organism: Mus musculus
Category: Metabolite Pathway / Metabolic

Summary:
Cardiolipin (CL) is an important component of the inner mitochondrial membrane where it constitutes about 20% of the total lipid composition. It is essential for the optimal function of numerous enzymes that are involved in mitochondrial energy metabolism (Wikipedia). Cardiolipin biosynthesis occurs mainly in the mitochondria, but there also exists an alternative synthesis route for CDP-diacylglycerol that takes place in the endoplasmic reticulum. This second route may supplement this pathway. All membrane-localized enzymes are coloured dark green in the image. First, dihydroxyacetone phosphate (or glycerone phosphate) from glycolysis is used by the cytosolic enzyme glycerol-3-phosphate dehydrogenase [NAD(+)] to synthesize sn-glycerol 3-phosphate. Second, the mitochondrial outer membrane enzyme glycerol-3-phosphate acyltransferase esterifies an acyl-group to the sn-1 position of sn-glycerol 3-phosphate to form 1-acyl-sn-glycerol 3-phosphate (lysophosphatidic acid or LPA). Third, the enzyme 1-acyl-sn-glycerol-3-phosphate acyltransferase converts LPA into phosphatidic acid (PA or 1,2-diacyl-sn-glycerol 3-phosphate) by esterifying an acyl-group to the sn-2 position of the glycerol backbone. PA is then transferred to the inner mitochondrial membrane to continue cardiolipin synthesis. Fourth, magnesium-dependent phosphatidate cytidylyltransferase catalyzes the conversion of PA into CDP-diacylglycerol. Fifth, CDP-diacylglycerol--glycerol-3-phosphate 3-phosphatidyltransferase synthesizes phosphatidylglycerophosphate (PGP). Sixth, phosphatidylglycerophosphatase and protein-tyrosine phosphatase dephosphorylates PGP to form phosphatidylglycerol (PG). Last, cardiolipin synthase catalyzes the synthesis of cardiolipin by transferring a phosphatidyl group from a second CDP-diacylglycerol to PG. It requires a divalent metal cation cofactor.

References:
PMID 3027100, PMID 3755721, PMID 3015943, PMID 1721057, PMID 16682971, PMID 16141072